Transport, extracellular in Homo sapiens (part 8 of 17)
Subsystem of Results_IEM_Recon3DStar (opencobra/COBRA.papers), a genome-scale metabolic model of Homo sapiens. It holds 2227 reactions and 288 genes.

972. L-Cystine/Glycine Exchanger (Cystine In) (_CYSTSERex), EC 4.4.1.1
   L-Serine [cytosol] + Lcystin [d] -> L-Serine [d] + Lcystin [cytosol]
   Genes: SLC3A1 and SLC7A9
   Evidence: PMID 10727430, 15189131, 14770310
   Note: SAB  see PMID 14770310

973. L-Serine/L-Threonine Na-Dependent Exchange (Ser-L In) (_SERTHRNaEx), EC 4.4.1.16
   Sodium [d] + L-Serine [d] + L-Threonine [cytosol] -> Sodium [cytosol] + L-Serine [cytosol] + L-Threonine [d]
   Genes: SLC1A4 or SLC1A5
   Evidence: PMID 10734121, 10863037, 14770310

974. Serine Transport (Na, H Coupled) (_SERtN1)
   H+ [cytosol] + 2 Sodium [d] + L-Serine [d] <-> H+ [d] + 2 Sodium [cytosol] + L-Serine [cytosol]
   Genes: SLC38A5
   Evidence: PMID 2674117

975. Amino Acid-Polyamine-Organocation (Apc) Tcdb:2.A.3.8.1 (_r1586)
   L-Serine [d] + L-Tryptophan [cytosol] <-> L-Serine [cytosol] + L-Tryptophan [d]
   Genes: SLC7A5
   Evidence: PMID 14770309, 14770310

976. Amino Acid-Polyamine-Organocation (Apc) Tcdb:2.A.3.8.1 (_r1588)
   L-Serine [d] + L-Tyrosine [cytosol] <-> L-Serine [cytosol] + L-Tyrosine [d]
   Genes: SLC7A5
   Evidence: PMID 14770309, 14770310

977. Amino Acid-Polyamine-Organocation (Apc) Tcdb:2.A.3.8.1 (_r1593)
   L-Serine [d] + L-Valine [cytosol] <-> L-Serine [cytosol] + L-Valine [d]
   Genes: SLC7A5
   Evidence: PMID 14770309, 14770310

978. Amino Acid-Polyamine-Organocation (Apc) Tcdb:2.A.3.8.1 (_r1594)
   L-Serine [d] + L-Threonine [cytosol] <-> L-Serine [cytosol] + L-Threonine [d]
   Genes: SLC7A5
   Evidence: PMID 14770309, 14770310

979. Y+Lat2 Utilized Transport (_r1750)
   Sodium [d] + L-Serine [cytosol] + L-Tryptophan [d] -> Sodium [cytosol] + L-Serine [d] + L-Tryptophan [cytosol]
   Genes: SLC7A6
   Evidence: PMID 14770309, 14770310

980. Y+Lat2 Utilized Transport (_r1721)
   Sodium [d] + L-Serine [d] + L-Tryptophan [cytosol] -> Sodium [cytosol] + L-Serine [cytosol] + L-Tryptophan [d]
   Genes: SLC7A6
   Evidence: PMID 14770309, 14770310

981. Y+Lat2 Utilized Transport (_r1765)
   Sodium [d] + L-Serine [cytosol] + L-Phenylalanine [d] -> Sodium [cytosol] + L-Serine [d] + L-Phenylalanine [cytosol]
   Genes: SLC7A6
   Evidence: PMID 14770309, 14770310

982. Amino Acid-Polyamine-Organocation (Apc) Tcdb:2.A.3.8.1 (_r1608)
   L-Phenylalanine [cytosol] + L-Tryptophan [d] <-> L-Tryptophan [cytosol] + L-Phenylalanine [d]
   Genes: SLC7A5
   Evidence: PMID 14770309, 14770310

983. Amino Acid-Polyamine-Organocation (Apc) Tcdb:2.A.3.8.1 (_r1618)
   L-Tyrosine [cytosol] + L-Phenylalanine [d] <-> L-Phenylalanine [cytosol] + L-Tyrosine [d]
   Genes: SLC7A5
   Evidence: PMID 14770309, 14770310

984. Amino Acid-Polyamine-Organocation (Apc) Tcdb:2.A.3.8.1 (_r1621)
   L-Phenylalanine [d] + L-Proline [cytosol] <-> L-Phenylalanine [cytosol] + L-Proline [d]
   Genes: SLC7A5
   Evidence: PMID 14770309, 14770310

985. Amino Acid-Polyamine-Organocation (Apc) Tcdb:2.A.3.8.1 (_r1623)
   L-Phenylalanine [d] + L-Valine [cytosol] <-> L-Phenylalanine [cytosol] + L-Valine [d]
   Genes: SLC7A5
   Evidence: PMID 14770309, 14770310

986. Amino Acid-Polyamine-Organocation (Apc) Tcdb:2.A.3.8.1 (_r1624)
   L-Threonine [cytosol] + L-Phenylalanine [d] <-> L-Threonine [d] + L-Phenylalanine [cytosol]
   Genes: SLC7A5
   Evidence: PMID 14770309, 14770310

987. Y+Lat2 Utilized Transport (_r1722)
   Sodium [d] + L-Serine [d] + L-Phenylalanine [cytosol] -> Sodium [cytosol] + L-Serine [cytosol] + L-Phenylalanine [d]
   Genes: SLC7A6
   Evidence: PMID 14770309, 14770310

988. Y+Lat2 Utilized Transport (_r1767)
   Sodium [d] + L-Tryptophan [cytosol] + L-Phenylalanine [d] -> Sodium [cytosol] + L-Phenylalanine [cytosol] + L-Tryptophan [d]
   Genes: SLC7A6
   Evidence: PMID 14770309, 14770310

989. Y+Lat2 Utilized Transport (_r1752)
   Sodium [d] + L-Phenylalanine [cytosol] + L-Tryptophan [d] -> Sodium [cytosol] + L-Tryptophan [cytosol] + L-Phenylalanine [d]
   Genes: SLC7A6
   Evidence: PMID 14770309, 14770310

990. Y+Lat2 Utilized Transport (_r1768)
   Sodium [d] + L-Tyrosine [cytosol] + L-Phenylalanine [d] -> Sodium [cytosol] + L-Phenylalanine [cytosol] + L-Tyrosine [d]
   Genes: SLC7A6
   Evidence: PMID 14770309, 14770310

991. Y+Lat2 Utilized Transport (_r1783)
   Sodium [d] + L-Phenylalanine [cytosol] + L-Tyrosine [d] -> Sodium [cytosol] + L-Tyrosine [cytosol] + L-Phenylalanine [d]
   Genes: SLC7A6
   Evidence: PMID 14770309, 14770310

992. Y+Lat2 Utilized Transport (_r1771)
   Sodium [d] + L-Phenylalanine [d] + L-Proline [cytosol] -> Sodium [cytosol] + L-Phenylalanine [cytosol] + L-Proline [d]
   Genes: SLC7A6
   Evidence: PMID 14770309, 14770310

993. Y+Lat2 Utilized Transport (_r1828)
   Sodium [d] + L-Phenylalanine [cytosol] + L-Proline [d] -> Sodium [cytosol] + L-Phenylalanine [d] + L-Proline [cytosol]
   Genes: SLC7A6
   Evidence: PMID 14770309, 14770310

994. Y+Lat2 Utilized Transport (_r1773)
   Sodium [d] + L-Phenylalanine [d] + L-Valine [cytosol] -> Sodium [cytosol] + L-Phenylalanine [cytosol] + L-Valine [d]
   Genes: SLC7A6
   Evidence: PMID 14770309, 14770310

995. Y+Lat2 Utilized Transport (_r1858)
   Sodium [d] + L-Phenylalanine [cytosol] + L-Valine [d] -> Sodium [cytosol] + L-Phenylalanine [d] + L-Valine [cytosol]
   Genes: SLC7A6
   Evidence: PMID 14770309, 14770310

996. Y+Lat2 Utilized Transport (_r1774)
   Sodium [d] + L-Threonine [cytosol] + L-Phenylalanine [d] -> Sodium [cytosol] + L-Threonine [d] + L-Phenylalanine [cytosol]
   Genes: SLC7A6
   Evidence: PMID 14770309, 14770310

997. Y+Lat2 Utilized Transport (_r1873)
   Sodium [d] + L-Threonine [d] + L-Phenylalanine [cytosol] -> Sodium [cytosol] + L-Threonine [cytosol] + L-Phenylalanine [d]
   Genes: SLC7A6
   Evidence: PMID 14770309, 14770310

998. Y+Lat2 Utilized Transport (_r1944)
   Sodium [d] + Ornithine [cytosol] + L-Phenylalanine [d] -> Sodium [cytosol] + Ornithine [d] + L-Phenylalanine [cytosol]
   Genes: SLC7A6
   Evidence: PMID 14770309, 14770310

999. Ornithine Transport via Diffusion (Extracellular to Cytosol) (_ORNtiDF)
   Ornithine [d] -> Ornithine [cytosol]
   Genes: SLC7A2 or SLC7A1 or SLC7A3
   Evidence: PMID 1503811

1000. Y+Lat2 Utilized Transport (_r1929)
   Sodium [d] + Ornithine [cytosol] + L-Serine [d] -> Sodium [cytosol] + L-Serine [cytosol] + Ornithine [d]
   Genes: SLC7A6
   Evidence: PMID 14770309, 14770310

1001. Amino Acid-Polyamine-Organocation (Apc) Tcdb:2.A.3.8.15 (_r2027)
   L-Serine [cytosol] + Ornithine [d] -> Ornithine [cytosol] + L-Serine [d]
   Genes: SLC7A9
   Evidence: PMID 14770309, 14770310

1002. Y+Lat2 Utilized Transport (_r1934)
   Sodium [d] + Ornithine [cytosol] + L-Methionine [d] -> Sodium [cytosol] + L-Methionine [cytosol] + Ornithine [d]
   Genes: SLC7A6
   Evidence: PMID 14770309, 14770310

1003. Amino Acid-Polyamine-Organocation (Apc) Tcdb:2.A.3.8.15 (_r2029)
   L-Tryptophan [cytosol] + Ornithine [d] -> Ornithine [cytosol] + L-Tryptophan [d]
   Genes: SLC7A9
   Evidence: PMID 14770309, 14770310

1004. Y+Lat2 Utilized Transport (_r1939)
   Sodium [d] + Ornithine [cytosol] + L-Tryptophan [d] -> Sodium [cytosol] + L-Tryptophan [cytosol] + Ornithine [d]
   Genes: SLC7A6
   Evidence: PMID 14770309, 14770310

1005. Amino Acid-Polyamine-Organocation (Apc) Tcdb:2.A.3.8.15 (_r2030)
   Ornithine [d] + L-Phenylalanine [cytosol] -> Ornithine [cytosol] + L-Phenylalanine [d]
   Genes: SLC7A9
   Evidence: PMID 14770309, 14770310

1006. Y+Lat2 Utilized Transport (_r1949)
   Sodium [d] + Ornithine [cytosol] + L-Tyrosine [d] -> Sodium [cytosol] + L-Tyrosine [cytosol] + Ornithine [d]
   Genes: SLC7A6
   Evidence: PMID 14770309, 14770310

1007. Amino Acid-Polyamine-Organocation (Apc) Tcdb:2.A.3.8.15 (_r2031)
   L-Tyrosine [cytosol] + Ornithine [d] -> Ornithine [cytosol] + L-Tyrosine [d]
   Genes: SLC7A9
   Evidence: PMID 14770309, 14770310

1008. Y+Lat2 Utilized Transport (_r1964)
   Sodium [d] + Ornithine [cytosol] + L-Proline [d] -> Sodium [cytosol] + Ornithine [d] + L-Proline [cytosol]
   Genes: SLC7A6
   Evidence: PMID 14770309, 14770310

1009. Amino Acid-Polyamine-Organocation (Apc) Tcdb:2.A.3.8.15 (_r2034)
   Ornithine [d] + L-Proline [cytosol] -> Ornithine [cytosol] + L-Proline [d]
   Genes: SLC7A9
   Evidence: PMID 14770309, 14770310

1010. Y+Lat2 Utilized Transport (_r1974)
   Sodium [d] + Ornithine [cytosol] + L-Valine [d] -> Sodium [cytosol] + Ornithine [d] + L-Valine [cytosol]
   Genes: SLC7A6
   Evidence: PMID 14770309, 14770310

1011. Amino Acid-Polyamine-Organocation (Apc) Tcdb:2.A.3.8.15 (_r2036)
   Ornithine [d] + L-Valine [cytosol] -> Ornithine [cytosol] + L-Valine [d]
   Genes: SLC7A9
   Evidence: PMID 14770309, 14770310

1012. Y+Lat2 Utilized Transport (_r1979)
   Sodium [d] + Ornithine [cytosol] + L-Threonine [d] -> Sodium [cytosol] + L-Threonine [cytosol] + Ornithine [d]
   Genes: SLC7A6
   Evidence: PMID 14770309, 14770310

1013. Amino Acid-Polyamine-Organocation (Apc) Tcdb:2.A.3.8.15 (_r2037)
   L-Threonine [cytosol] + Ornithine [d] -> Ornithine [cytosol] + L-Threonine [d]
   Genes: SLC7A9
   Evidence: PMID 14770309, 14770310

1014. L-Threonine via Sodium Symport (_THRt4)
   Sodium [d] + L-Threonine [d] -> Sodium [cytosol] + L-Threonine [cytosol]
   Genes: SLC6A14 or SLC38A1 or SLC38A2 or (SLC6A19 and CLTRN) or (SLC6A19 and ACE2)
   Evidence: PMID 14530974
   Note: SAB  see Kanai and Hediger 2004 (2003), PMID 14530974

1015. Amino Acid-Polyamine-Organocation (Apc) Tcdb:2.A.3.8.1 (_r1615)
   L-Threonine [cytosol] + L-Tryptophan [d] <-> L-Threonine [d] + L-Tryptophan [cytosol]
   Genes: SLC7A5
   Evidence: PMID 14770309, 14770310

1016. Amino Acid-Polyamine-Organocation (Apc) Tcdb:2.A.3.8.1 (_r1632)
   L-Threonine [cytosol] + L-Tyrosine [d] <-> L-Threonine [d] + L-Tyrosine [cytosol]
   Genes: SLC7A5
   Evidence: PMID 14770309, 14770310

1017. Amino Acid-Polyamine-Organocation (Apc) Tcdb:2.A.3.8.1 (_r1650)
   L-Threonine [cytosol] + L-Proline [d] <-> L-Threonine [d] + L-Proline [cytosol]
   Genes: SLC7A5
   Evidence: PMID 14770309, 14770310

1018. Amino Acid-Polyamine-Organocation (Apc) Tcdb:2.A.3.8.1 (_r1612)
   L-Proline [cytosol] + L-Tryptophan [d] <-> L-Tryptophan [cytosol] + L-Proline [d]
   Genes: SLC7A5
   Evidence: PMID 14770309, 14770310

1019. Amino Acid-Polyamine-Organocation (Apc) Tcdb:2.A.3.8.1 (_r1629)
   L-Proline [cytosol] + L-Tyrosine [d] <-> L-Tyrosine [cytosol] + L-Proline [d]
   Genes: SLC7A5
   Evidence: PMID 14770309, 14770310

1020. Amino Acid-Polyamine-Organocation (Apc) Tcdb:2.A.3.8.1 (_r1649)
   L-Proline [d] + L-Valine [cytosol] <-> L-Proline [cytosol] + L-Valine [d]
   Genes: SLC7A5
   Evidence: PMID 14770309, 14770310

1021. Y+Lat2 Utilized Transport (_r1726)
   Sodium [d] + L-Serine [d] + L-Proline [cytosol] -> Sodium [cytosol] + L-Serine [cytosol] + L-Proline [d]
   Genes: SLC7A6
   Evidence: PMID 14770309, 14770310

1022. Y+Lat2 Utilized Transport (_r1825)
   Sodium [d] + L-Serine [cytosol] + L-Proline [d] -> Sodium [cytosol] + L-Serine [d] + L-Proline [cytosol]
   Genes: SLC7A6
   Evidence: PMID 14770309, 14770310

1023. Y+Lat2 Utilized Transport (_r1756)
   Sodium [d] + L-Proline [cytosol] + L-Tryptophan [d] -> Sodium [cytosol] + L-Tryptophan [cytosol] + L-Proline [d]
   Genes: SLC7A6
   Evidence: PMID 14770309, 14770310

1024. Y+Lat2 Utilized Transport (_r1827)
   Sodium [d] + L-Tryptophan [cytosol] + L-Proline [d] -> Sodium [cytosol] + L-Proline [cytosol] + L-Tryptophan [d]
   Genes: SLC7A6
   Evidence: PMID 14770309, 14770310

1025. Y+Lat2 Utilized Transport (_r1786)
   Sodium [d] + L-Proline [cytosol] + L-Tyrosine [d] -> Sodium [cytosol] + L-Tyrosine [cytosol] + L-Proline [d]
   Genes: SLC7A6
   Evidence: PMID 14770309, 14770310

1026. Y+Lat2 Utilized Transport (_r1829)
   Sodium [d] + L-Tyrosine [cytosol] + L-Proline [d] -> Sodium [cytosol] + L-Proline [cytosol] + L-Tyrosine [d]
   Genes: SLC7A6
   Evidence: PMID 14770309, 14770310

1027. Y+Lat2 Utilized Transport (_r1862)
   Sodium [d] + L-Proline [cytosol] + L-Valine [d] -> Sodium [cytosol] + L-Proline [d] + L-Valine [cytosol]
   Genes: SLC7A6
   Evidence: PMID 14770309, 14770310

1028. Y+Lat2 Utilized Transport (_r1833)
   Sodium [d] + L-Proline [d] + L-Valine [cytosol] -> Sodium [cytosol] + L-Proline [cytosol] + L-Valine [d]
   Genes: SLC7A6
   Evidence: PMID 14770309, 14770310

1029. Y+Lat2 Utilized Transport (_r1877)
   Sodium [d] + L-Threonine [d] + L-Proline [cytosol] -> Sodium [cytosol] + L-Threonine [cytosol] + L-Proline [d]
   Genes: SLC7A6
   Evidence: PMID 14770309, 14770310

1030. Y+Lat2 Utilized Transport (_r1834)
   Sodium [d] + L-Threonine [cytosol] + L-Proline [d] -> Sodium [cytosol] + L-Threonine [d] + L-Proline [cytosol]
   Genes: SLC7A6
   Evidence: PMID 14770309, 14770310

1031. Amino Acid-Polyamine-Organocation (Apc) Tcdb:2.A.3.8.15 (_r2002)
   L-Lysine [d] + L-Proline [cytosol] -> L-Lysine [cytosol] + L-Proline [d]
   Genes: SLC7A9
   Evidence: PMID 14770309, 14770310

1032. Y+Lat2 Utilized Transport (_r1962)
   Sodium [d] + L-Lysine [cytosol] + L-Proline [d] -> Sodium [cytosol] + L-Lysine [d] + L-Proline [cytosol]
   Genes: SLC7A6
   Evidence: PMID 14770309, 14770310

1033. Amino Acid-Polyamine-Organocation (Apc) Tcdb:2.A.3.8.15 (_r1998)
   L-Lysine [d] + L-Phenylalanine [cytosol] -> L-Lysine [cytosol] + L-Phenylalanine [d]
   Genes: SLC7A9
   Evidence: PMID 14770309, 14770310

1034. Y+Lat2 Utilized Transport (_r1972)
   Sodium [d] + L-Lysine [cytosol] + L-Valine [d] -> Sodium [cytosol] + L-Lysine [d] + L-Valine [cytosol]
   Genes: SLC7A6
   Evidence: PMID 14770309, 14770310

1035. Amino Acid-Polyamine-Organocation (Apc) Tcdb:2.A.3.8.15 (_r1999)
   L-Lysine [d] + L-Tyrosine [cytosol] -> L-Lysine [cytosol] + L-Tyrosine [d]
   Genes: SLC7A9
   Evidence: PMID 14770309, 14770310

1036. Y+Lat2 Utilized Transport (_r1977)
   Sodium [d] + L-Threonine [d] + L-Lysine [cytosol] -> Sodium [cytosol] + L-Threonine [cytosol] + L-Lysine [d]
   Genes: SLC7A6
   Evidence: PMID 14770309, 14770310

1037. Amino Acid-Polyamine-Organocation (Apc) Tcdb:2.A.3.8.15 (_r2004)
   L-Lysine [d] + L-Valine [cytosol] -> L-Lysine [cytosol] + L-Valine [d]
   Genes: SLC7A9
   Evidence: PMID 14770309, 14770310

1038. L-Valine Transport in via Sodium Symport (_VALt4), EC 2.7.4.14
   Sodium [d] + L-Valine [d] -> Sodium [cytosol] + L-Valine [cytosol]
   Genes: SLC6A14 or (SLC6A19 and CLTRN) or (SLC6A19 and ACE2)
   Evidence: PMID 12856181

1039. L-Valine Transport via Diffusion (Extracellular to Cytosol) (_VALtec), EC 4.1.1.37
   L-Valine [d] <-> L-Valine [cytosol]
   Genes: SLC43A1 or SLC43A2
   Evidence: PMID 3015909

1040. Amino Acid-Polyamine-Organocation (Apc) Tcdb:2.A.3.8.1 (_r1614)
   L-Tryptophan [d] + L-Valine [cytosol] <-> L-Tryptophan [cytosol] + L-Valine [d]
   Genes: SLC7A5
   Evidence: PMID 14770309, 14770310

1041. Amino Acid-Polyamine-Organocation (Apc) Tcdb:2.A.3.8.1 (_r1609)
   L-Tyrosine [cytosol] + L-Tryptophan [d] <-> L-Tryptophan [cytosol] + L-Tyrosine [d]
   Genes: SLC7A5
   Evidence: PMID 14770309, 14770310

1042. Y+Lat2 Utilized Transport (_r1782)
   Sodium [d] + L-Tryptophan [cytosol] + L-Tyrosine [d] -> Sodium [cytosol] + L-Tyrosine [cytosol] + L-Tryptophan [d]
   Genes: SLC7A6
   Evidence: PMID 14770309, 14770310

1043. L-Tryptophan Transport in via Sodium Symport (_TRPt4)
   Sodium [d] + L-Tryptophan [d] -> Sodium [cytosol] + L-Tryptophan [cytosol]
   Genes: SLC6A14 or (SLC6A19 and CLTRN) or (SLC6A19 and ACE2)
   Evidence: PMID 12507753, 9007731, 9334206

1044. Y+Lat2 Utilized Transport (_r1857)
   Sodium [d] + L-Tryptophan [cytosol] + L-Valine [d] -> Sodium [cytosol] + L-Tryptophan [d] + L-Valine [cytosol]
   Genes: SLC7A6
   Evidence: PMID 14770309, 14770310

1045. Y+Lat2 Utilized Transport (_r1753)
   Sodium [d] + L-Tyrosine [cytosol] + L-Tryptophan [d] -> Sodium [cytosol] + L-Tryptophan [cytosol] + L-Tyrosine [d]
   Genes: SLC7A6
   Evidence: PMID 14770309, 14770310

1046. Y+Lat2 Utilized Transport (_r1872)
   Sodium [d] + L-Threonine [d] + L-Tryptophan [cytosol] -> Sodium [cytosol] + L-Threonine [cytosol] + L-Tryptophan [d]
   Genes: SLC7A6
   Evidence: PMID 14770309, 14770310

1047. Amino Acid-Polyamine-Organocation (Apc) Tcdb:2.A.3.8.1 (_r1657)
   L-Threonine [cytosol] + L-Valine [d] <-> L-Threonine [d] + L-Valine [cytosol]
   Genes: SLC7A5
   Evidence: PMID 14770309, 14770310

1048. Y+Lat2 Utilized Transport (_r1874)
   Sodium [d] + L-Threonine [d] + L-Tyrosine [cytosol] -> Sodium [cytosol] + L-Threonine [cytosol] + L-Tyrosine [d]
   Genes: SLC7A6
   Evidence: PMID 14770309, 14770310

1049. Y+Lat2 Utilized Transport (_r1759)
   Sodium [d] + L-Threonine [cytosol] + L-Tryptophan [d] -> Sodium [cytosol] + L-Threonine [d] + L-Tryptophan [cytosol]
   Genes: SLC7A6
   Evidence: PMID 14770309, 14770310

1050. Y+Lat2 Utilized Transport (_r1879)
   Sodium [d] + L-Threonine [d] + L-Valine [cytosol] -> Sodium [cytosol] + L-Threonine [cytosol] + L-Valine [d]
   Genes: SLC7A6
   Evidence: PMID 14770309, 14770310

1051. Y+Lat2 Utilized Transport (_r1789)
   Sodium [d] + L-Threonine [cytosol] + L-Tyrosine [d] -> Sodium [cytosol] + L-Threonine [d] + L-Tyrosine [cytosol]
   Genes: SLC7A6
   Evidence: PMID 14770309, 14770310

1052. Major Facilitator (Mfs) Tcdb:2.A.1.44.1 (_r2534)
   L-Threonine [d] <-> L-Threonine [cytosol]
   Genes: SLC43A1
   Evidence: PMID 12739169, 18305372

1053. Y+Lat2 Utilized Transport (_r1864)
   Sodium [d] + L-Threonine [cytosol] + L-Valine [d] -> Sodium [cytosol] + L-Threonine [d] + L-Valine [cytosol]
   Genes: SLC7A6
   Evidence: PMID 14770309, 14770310

1054. Transport of L-Threonine by Atb0 Transporter (_THRATB0tc)
   2 Sodium [d] + L-Threonine [d] + Chloride [d] -> 2 Sodium [cytosol] + L-Threonine [cytosol] + Chloride [cytosol]
   Genes: SLC6A14
   Evidence: PMID 19657969, 15632147, 18195088, 18400692, 16052352
   Note: IMINO transporter is suggested to be a candidate for iminoglycinuria (PMID: 16052352). Associted with collectrin in kidney.

1055. Amino Acid-Polyamine-Organocation (Apc) Tcdb:2.A.3.8.15 (_r2005)
   L-Threonine [cytosol] + L-Lysine [d] -> L-Threonine [d] + L-Lysine [cytosol]
   Genes: SLC7A9
   Evidence: PMID 14770309, 14770310

1056. Amino Acid-Polyamine-Organocation (Apc) Tcdb:2.A.3.8.1 (_r1631)
   L-Tyrosine [d] + L-Valine [cytosol] <-> L-Tyrosine [cytosol] + L-Valine [d]
   Genes: SLC7A5
   Evidence: PMID 14770309, 14770310

1057. L-Tyrosine Transport (_TYRt)
   L-Tyrosine [d] <-> L-Tyrosine [cytosol]
   Genes: SLC16A10
   Evidence: PMID 9434945
   Note: SAB This reaction is probably supposed to be a polymerization, but the details are not known.

1058. Y+Lat2 Utilized Transport (_r1723)
   Sodium [d] + L-Serine [d] + L-Tyrosine [cytosol] -> Sodium [cytosol] + L-Serine [cytosol] + L-Tyrosine [d]
   Genes: SLC7A6
   Evidence: PMID 14770309, 14770310

1059. Y+Lat2 Utilized Transport (_r1780)
   Sodium [d] + L-Serine [cytosol] + L-Tyrosine [d] -> Sodium [cytosol] + L-Serine [d] + L-Tyrosine [cytosol]
   Genes: SLC7A6
   Evidence: PMID 14770309, 14770310

1060. Y+Lat2 Utilized Transport (_r1728)
   Sodium [d] + L-Serine [d] + L-Valine [cytosol] -> Sodium [cytosol] + L-Serine [cytosol] + L-Valine [d]
   Genes: SLC7A6
   Evidence: PMID 14770309, 14770310

1061. Y+Lat2 Utilized Transport (_r1855)
   Sodium [d] + L-Serine [cytosol] + L-Valine [d] -> Sodium [cytosol] + L-Serine [d] + L-Valine [cytosol]
   Genes: SLC7A6
   Evidence: PMID 14770309, 14770310

1062. Major Facilitator (Mfs) Tcdb:2.A.18.8.1 (_r2471)
   H+ [d] + L-Serine [d] -> H+ [cytosol] + L-Serine [cytosol]
   Genes: SLC36A1
   Evidence: PMID 14598172, 1735445, 18406340, 1988962, 2351134, 2355017, 6361812, 7892212, 8132483

1063. Major Facilitator (Mfs) Tcdb:2.A.1.44.1 (_r2526)
   L-Serine [d] <-> L-Serine [cytosol]
   Genes: SLC43A1
   Evidence: PMID 17466261

1064. Transport of L-Serine by Atb0 (_SERATB0tc)
   2 Sodium [d] + L-Serine [d] + Chloride [d] -> 2 Sodium [cytosol] + L-Serine [cytosol] + Chloride [cytosol]
   Genes: SLC6A14
   Evidence: PMID 9555061, 9054409, 9082452, 20522896, 19280719
   Note: crystal structure of LFAB revealed 2 binding sites (in contrast to IFAB which has 1:1 stoichiometry) for oleate (PMID: 9054409). LFAB is expressed in liver, kidney, intestine, pancreas, stomach and lung (PMCID: PMC2670638). Once the long chain fatty acids enter the enterocytes, bind to the FABP reversibly, for transport into the E.R. to reconstitute triacylglycerols (PMID: 20522896, PMID: 19280719).

1065. Serine Transport by B0At3 (_SERB0AT3tc)
   Sodium [d] + L-Serine [d] + Chloride [d] -> Sodium [cytosol] + L-Serine [cytosol] + Chloride [cytosol]
   Genes: SLC6A18 and CLTRN

1066. Y+Lat2 Utilized Transport (_r1758)
   Sodium [d] + L-Tryptophan [d] + L-Valine [cytosol] -> Sodium [cytosol] + L-Tryptophan [cytosol] + L-Valine [d]
   Genes: SLC7A6
   Evidence: PMID 14770309, 14770310

1067. Transport of 3-Hydroxy-L-Kynurenine (_HKYNRtr)
   L-Tryptophan [cytosol] + 3 Hydroxy L kynurenine C10H12N2O4 [d] <-> 3 Hydroxy L kynurenine [cytosol] + L-Tryptophan [d]
   Genes: SLC7A5
   Evidence: PMID 17482886
   Note: plasma concentration of ubiquinol indicates healthy state of an individual.

1068. Transport of L-Tryptophan by Atb0 Transporter (_TRPATB0tc)
   2 Sodium [d] + Chloride [d] + L-Tryptophan [d] -> 2 Sodium [cytosol] + Chloride [cytosol] + L-Tryptophan [cytosol]
   Genes: SLC6A14
   Evidence: PMID 18302966
   Note: psyllium consists of two parts- arabinoxylan, which is a hemi-cellulose and beta-sitosterol. Psyllium binds bile acids and leads to enhanced excretion, there by the 7-alpha hydroxylase pathway is activated laeding to increased cholesterol catabolism for synthesis of more bile acids (regulates cholesterol metabolism). however the decreased serum cholesterol levels are brought about by many other cumulative effects (water unstirred action of dieatary fibres, glycemic role etc) (PMID: 18302966, Gunness P, Gidley MJ. (2010). Food & Function 1: 149-55).

1069. L-Tryptophan Transport (_TRPt)
   L-Tryptophan [d] <-> L-Tryptophan [cytosol]
   Genes: SLC36A4 or SLC16A10

1070. Tyrptophan Transport by B0At3 (_TRPB0AT3tc)
   Sodium [d] + Chloride [d] + L-Tryptophan [d] -> Sodium [cytosol] + Chloride [cytosol] + L-Tryptophan [cytosol]
   Genes: SLC6A18 and CLTRN

1071. Y+Lat2 Utilized Transport (_r1859)
   Sodium [d] + L-Tyrosine [cytosol] + L-Valine [d] -> Sodium [cytosol] + L-Tyrosine [d] + L-Valine [cytosol]
   Genes: SLC7A6
   Evidence: PMID 14770309, 14770310

1072. L-Tyrosine Transport in via Sodium Symport (_TYRt4), EC 4.1.1.28
   Sodium [d] + L-Tyrosine [d] -> Sodium [cytosol] + L-Tyrosine [cytosol]
   Genes: SLC6A14 or (SLC6A19 and CLTRN) or (SLC6A19 and ACE2)
   Evidence: PMID 6131938
   Note: SAB  KEGG also says EC 4.1.1.28

1073. Y+Lat2 Utilized Transport (_r1788)
   Sodium [d] + L-Tyrosine [d] + L-Valine [cytosol] -> Sodium [cytosol] + L-Tyrosine [cytosol] + L-Valine [d]
   Genes: SLC7A6
   Evidence: PMID 14770309, 14770310

1074. Transport of L-Valine by Atb0 Transporter (_VALATB0tc)
   2 Sodium [d] + Chloride [d] + L-Valine [d] -> 2 Sodium [cytosol] + Chloride [cytosol] + L-Valine [cytosol]
   Genes: SLC6A14
   Evidence: PMID 18302966
   Note: psyllium consists of two parts- arabinoxylan, which is a hemi-cellulose and beta-sitosterol. Psyllium binds bile acids and leads to enhanced excretion, there by the 7-alpha hydroxylase pathway is activated laeding to increased cholesterol catabolism for synthesis of more bile acids (regulates cholesterol metabolism). however the decreased serum cholesterol levels are brought about by many other cumulative effects (water unstirred action of dieatary fibres, glycemic role etc) (PMID: 18302966, Gunness P, Gidley MJ. (2010). Food & Function 1: 149-55). Deoxycholic acid is a secondary bile salt for

1075. Valine Transport by B0At3 (_VALB0AT3tc)
   Sodium [d] + Chloride [d] + L-Valine [d] -> Sodium [cytosol] + Chloride [cytosol] + L-Valine [cytosol]
   Genes: SLC6A18 and CLTRN

1076. Transport of L-Tyrosine by Atb0 Transporter (_TYRATB0tc)
   2 Sodium [d] + Chloride [d] + L-Tyrosine [d] -> 2 Sodium [cytosol] + Chloride [cytosol] + L-Tyrosine [cytosol]
   Genes: SLC6A14
   Evidence: PMID 18302966
   Note: psyllium consists of two parts- arabinoxylan, which is a hemi-cellulose and beta-sitosterol. Psyllium binds bile acids and leads to enhanced excretion, there by the 7-alpha hydroxylase pathway is activated laeding to increased cholesterol catabolism for synthesis of more bile acids (regulates cholesterol metabolism). however the decreased serum cholesterol levels are brought about by many other cumulative effects (water unstirred action of dieatary fibres, glycemic role etc) (PMID: 18302966, Gunness P, Gidley MJ. (2010). Food & Function 1: 149-55).

1077. Tyrosine Transport by B0At3 (_TYRB0AT3tc)
   Sodium [d] + Chloride [d] + L-Tyrosine [d] -> Sodium [cytosol] + Chloride [cytosol] + L-Tyrosine [cytosol]
   Genes: SLC6A18 and CLTRN

1078. Transport of L-Lysine by Atb0 Transporter (_LYSATB0tc)
   2 Sodium [d] + L-Lysine [d] + Chloride [d] -> 2 Sodium [cytosol] + L-Lysine [cytosol] + Chloride [cytosol]
   Genes: SLC6A14
   Evidence: PMID 11546643, 18195088
   Note: y+LAT1 and y+LAT2 transporters requires CD98 for sequesterization to the plasma membrane. Acts as an amino acid exchanger, with influx of neutral aminoa acids and efflux of cationic amino acid, requires Na+ for optimal activity. Can also operate with H+ in absence of Na+ (PMID: 11546643).

1079. Transport of L-Phenylalanine by Atb0 Transporter (_PHEATB0tc)
   2 Sodium [d] + Chloride [d] + L-Phenylalanine [d] -> 2 Sodium [cytosol] + Chloride [cytosol] + L-Phenylalanine [cytosol]
   Genes: SLC6A14
   Evidence: PMID 10518211, 20086080, 12856180
   Note: major intestinal fatty acid transport protein, may also act in co-ordination with acyl co-A synthetase. The transport is ATP driven, further the transporter itself has fatty acid activating enzymic properties (PMID: 12856180).

1080. Transport of Methyl-Histidine by System L Transport (Lat2) (_3MHISt3), EC 3.1.1.4
   L-Phenylalanine [cytosol] + 3-Methylhistidine [d] <-> L-Phenylalanine [d] + 3-Methylhistidine [cytosol]
   Evidence: PMID 8171289
   Note: no evidence for such reaction, similartransport mechanism as cholesterol is assumed.

1081. Transport of Methyl-Histidine by System N Transport (_3MHISt1), EC 3.1.1.4
   Sodium [cytosol] + 3-Methylhistidine [cytosol] <-> Sodium [d] + 3-Methylhistidine [d]
   Evidence: PMID 11997326
   Note: Lysophopshatidyl-choline (LPC) is derived from polar surface phosphatidylcholine (PC) of lipoproteins or from cell membrane-derived PC as a result of phospholipase A2 (PLA2) [8,9]. There is also a phospholipase A1 (PLA1), which is able to cleave the sn-1 ester bond [10]. Appreciable amounts of LPC are either formed in plasma by endothelial lipase [10] or by lecithin-cholesterol acyltransferase (LCAT) secreted from the liver to catalyse the transfer of fatty acids, preferentially linoleate which is in sn-2 position of phosphatidylcholine, to free cholesterol in plasma for the formation of chole

1082. Transport of Methyl-Histidine by System L Transport (Lat1) (_3MHISt2), EC 3.1.1.4
   L-Leucine [cytosol] + 3-Methylhistidine [d] <-> L-Leucine [d] + 3-Methylhistidine [cytosol]
   Evidence: PMID 19570538, 18220755
   Note: no evidence for such reaction, similartransport mechanism as cholesterol is assumed.

1083. Leucine Transport by B0At3 (_LEUB0AT3tc)
   Sodium [d] + Chloride [d] + L-Leucine [d] -> Sodium [cytosol] + Chloride [cytosol] + L-Leucine [cytosol]
   Genes: SLC6A18 and CLTRN

1084. Hydrolysis of Leucylleucine (_LEULEULAPc)
   H2O + Leucylleucine <-> 2 L-Leucine  (cytosol)
   Genes: LAP3
   Evidence: PMID 21611850, 7825524, 18302966
   Note: guar gum binds bile acids and leads to enhanced excretion, there by the 7-alpha hydroxylase pathway is activated laeding to increased cholesterol catabolism for synthesis of more bile acids (regulates cholesterol metabolism). however the decreased serum cholesterol levels are brought about by many other cumulative effects (water unstirred action of dieatary fibres, glycemic role etc) (PMID: 18302966, Gunness P, Gidley MJ. (2010). Food & Function 1: 149-55).

1085. Antiport of L-Ornithine and L-Leucine by B0, +At Transporter (_ORNLEUrBATtc)
   L-Leucine [cytosol] + Ornithine [d] -> Ornithine [cytosol] + L-Leucine [d]
   Genes: SLC7A9 and SLC3A1
   Evidence: PMID 11546643, 18195088
   Note: y+LAT1 and y+LAT2 transporters requires CD98 for sequesterization to the plasma membrane. Acts as an amino acid exchanger, with influx of neutral aminoa acids and efflux of cationic amino acid, requires Na+ for optimal activity. Can also operate with H+ in absence of Na+ (PMID: 11546643).

1086. Transport of 3-O-Methyldopa (_CE2176t)
   L-Leucine [cytosol] + 3-O-methyldopa [d] <-> L-Leucine [d] + 3-O-methyldopa [cytosol]
   Evidence: PMID 11997326
   Note: no evidence for such reaction, transport mechanism similar to cholesterol is assumed.

1087. Phenylalanine Transport by B0At3 (_PHEB0AT3tc)
   Sodium [d] + Chloride [d] + L-Phenylalanine [d] -> Sodium [cytosol] + Chloride [cytosol] + L-Phenylalanine [cytosol]
   Genes: SLC6A18 and CLTRN

1088. Proline Transport (Sodium Symport) (2:1) (_PROt4_2_r)
   2 Sodium [d] + L-Proline [d] <-> 2 Sodium [cytosol] + L-Proline [cytosol]
   Genes: SLC6A7

1089. Aspartate Intake by System Asct-1 Transporter (_ASPPROASCT1)
   Sodium [d] + L-Aspartate [d] + L-Proline [cytosol] -> Sodium [cytosol] + L-Aspartate [cytosol] + L-Proline [d]
   Genes: SLC1A4
   Note: higer affinity for small neutral amino acids that LAT1, functions as exchanger (antiport system), at the basolateral surface of memebranes in transporting epithelia. Localized in the proximal tubule of kidney, small intestine. Lesser expression in ivary, placenta and brain. Heterodimerization with CD-98 for traficking of the complex to the mebrane. (Pflugers Arch-Eur J Physiol (2000) 440:503-512 DOI 10.1007/s00420000274). LAT2 carries both influx and efflux of phenylalanine, leucine and isoleucine, hence such reactions are reversible.

1090. Diffusion of Aspartate into Blood (_ASPte)
   L-Aspartate [cytosol] -> L-Aspartate [d]
   Evidence: PMID 16816105, 17403938, 11546643
   Note: y+LAT1 and y+LAT2 transporters requires CD98 for sequesterization to the plasma membrane. Acts as an amino acid exchanger, with influx of neutral aminoa acids and efflux of cationic amino acid, requires Na+ for optimal activity. Can also operate with H+ in absence of Na+ (PMID: 11546643).

1091. L-Aspartate Transport via Na, H Symport And K Antiport (_ASPt6)
   H+ [d] + 3 Sodium [d] + Potassium [cytosol] + L-Aspartate [d] -> H+ [cytosol] + 3 Sodium [cytosol] + L-Aspartate [cytosol] + Potassium [d]
   Genes: SLC1A6 or SLC1A1 or SLC1A3 or SLC1A2 or SLC1A7
   Evidence: PMID 14530974
   Note: SAB  see Kanai and Hediger 2003

1092. H+/K+ Gastric/Non-Gastric P-ATPase And ABC ATPase (_HKt), EC 2.7.1.7
   H2O [cytosol] + ATP [cytosol] + Potassium [d] -> ADP [cytosol] + Phosphate [cytosol] + H+ [d] + Potassium [cytosol]
   Genes: ATP4A and ATP4B
   Evidence: PMID 12883891
   Note: SAB electrogenic, Na indepdendent & rev NJ

1093. D-Aspartate Transport via Na, H Symport And K Antiport (_ASPDt6)
   H+ [d] + 3 Sodium [d] + D-Aspartate [d] + Potassium [cytosol] -> H+ [cytosol] + 3 Sodium [cytosol] + D-Aspartate [cytosol] + Potassium [d]
   Genes: SLC1A6 or SLC1A1 or SLC1A3 or SLC1A2 or SLC1A7
   Evidence: PMID 14530974
   Note: SAB  see Kanai and Hediger 2003

1094. D-Aspartate Transport, Extracellular (_ASPDTDe)
   D-Aspartate [cytosol] <-> D-Aspartate [d]
   Evidence: PMID 14502423, 17475673
   Note: ASCT1 helps in absorption of hydroxy-proline by aiding in its exit from the enterocytes into the blood stream. The ASCT1 transport system operates as an obligatory amino acid exchanger, Na+ depedant manner. Alaine is the preeferred susbstrate.

1095. Na+/K+ Exchanging ATPase (_NaKt), EC 3.2.1.49
   H2O [cytosol] + ATP [cytosol] + Sodium [cytosol] + Potassium [d] -> H+ [cytosol] + ADP [cytosol] + Phosphate [cytosol] + Sodium [d] + Potassium [cytosol]
   Genes: (ATP1B1 and ATP1A3) or (ATP1A2 and ATP1B4) or (ATP1B3 and ATP1A1) or (ATP1B1 and ATP1A4) or (ATP1B2 and ATP1A3) or (ATP1B2 and ATP1A1) or (ATP1B2 and ATP1A2) or (ATP1B1 and ATP1A1) or (ATP1B4 and ATP1A1) or (ATP1A4 and ATP1B4) or (ATP1B1 and ATP1A2)
   Evidence: PMID 2174888, 2551294
   Note: Alpha-galactosidase B NJ

1096. Glutamate Transport via Na, H Symport And K Antiport (_GLUt6), EC 1.4.1.4
   H+ [d] + 3 Sodium [d] + Potassium [cytosol] + L-Glutamate [d] -> H+ [cytosol] + 3 Sodium [cytosol] + L-Glutamate [cytosol] + Potassium [d]
   Genes: SLC1A6 or SLC1A1 or SLC1A3 or SLC1A2 or SLC1A7
   Evidence: PMID 12324473, 3368458

1097. L-Cystine/L-Glutamate Exchanger (_CYSTGLUex), EC 2.6.1.3
   L-Glutamate [cytosol] + Lcystin [d] -> Lcystin [cytosol] + L-Glutamate [d]
   Genes: SLC7A11 and SLC3A2
   Evidence: PMID 14770310
   Note: SAB  see PMID 14770310

1098. Major Facilitator (Mfs) Tcdb:2.A.18.6.3 (_r1144)
   Sodium [d] + L-Glutamate [d] -> Sodium [cytosol] + L-Glutamate [cytosol]
   Genes: SLC38A3
   Evidence: PMID 10049700, 10574970, 11389679, 11557028, 11564694, 12824232, 12930836, 14574404, 16288981, 911815

1099. L-Glutamate Secretion via Secretory Vesicle (ATP Driven) (_GLUVESSEC)
   H2O [cytosol] + ATP [cytosol] + L-Glutamate [cytosol] -> H+ [cytosol] + ADP [cytosol] + Phosphate [cytosol] + L-Glutamate [d]
   Genes: SLC17A6 or SLC17A8 or SLC17A7
   Evidence: PMID 14530974
   Note: SAB  see Kanai and Hediger 2003

1100. Glutamate Intake by System Asct-1 Transporter (_GLUPROASCT1)
   Sodium [d] + L-Glutamate [d] + L-Proline [cytosol] -> Sodium [cytosol] + L-Glutamate [cytosol] + L-Proline [d]
   Genes: SLC1A4
   Evidence: PMID 16816105, 17403938

1101. Orotate-Glutamate Antiport (_OROTGLUt)
   L-Glutamate [cytosol] + Orotate C5H3N2O4 [d] <-> L-Glutamate [d] + Orotate [cytosol]
   Genes: SLC22A7
   Evidence: PMID 17173541
   Note: added during gap-filling, no evidence for such a reaction. only assumed.

1102. Glutamate Transport by B0At3 (_GLUB0AT3tc)
   Sodium [d] + Chloride [d] + L-Glutamate [d] -> Sodium [cytosol] + L-Glutamate [cytosol] + Chloride [cytosol]
   Genes: SLC6A18 and CLTRN

1103. Postulated Transport Reaction (_r0839), EC 4.1.2.27
   Orotate C5H3N2O4 [d] <-> Orotate [cytosol]
   Evidence: PMID 10585886, 14598172, 17173541, 18406340, 4424886, 4441366, 5099217, 8329439

1104. Transport of L-Proline by the Apical Imino Amino Acid Transporters (_PROIMINOtc)
   2 Sodium [d] + Chloride [d] + L-Proline [d] -> 2 Sodium [cytosol] + Chloride [cytosol] + L-Proline [cytosol]
   Genes: SLC6A20 and CLTRN
   Evidence: PMID 16925468, 12537466, 9808647, 18302966
   Note: pectin binds bile acids and leads to enhanced excretion, there by the 7-alpha hydroxylase pathway is activated laeding to increased cholesterol catabolism for synthesis of more bile acids (regulates cholesterol metabolism). however the decreased serum cholesterol levels are brought about by many other cumulative effects (water unstirred action of dieatary fibres, glycemic role etc) (PMID: 18302966, Gunness P, Gidley MJ. (2010). Food & Function 1: 149-55). pectin also binds more effeciently cholic acid. one proton added to reactants for elemental balancing.

1105. Transport of Proline via Pat4 (_PROPAT4te)
   L-Proline [d] <-> L-Proline [cytosol]
   Genes: SLC36A4

1106. L-ProlineNAD+ 5-Oxidoreductase (_PRO1x)
   NAD+ + L-Proline -> 2 H+ + NADH + 1-Pyrroline-5-carboxylate  (cytosol)
   Genes: PRODH2

1107. L-Proline Reversible Transport via Proton Symport (_PROt2r)
   H+ [d] + L-Proline [d] <-> H+ [cytosol] + L-Proline [cytosol]
   Genes: SLC36A2 or SLC36A1

1108. Na+/Ca2+-K+ Antiport (_NCKt)
   4 Sodium [cytosol] + Potassium [d] + Calcium [d] <-> 4 Sodium [d] + Potassium [cytosol] + Calcium [cytosol]
   Genes: SLC24A4 or SLC24A3 or SLC24A1 or SLC24A4 or SLC24A2 or SLC24A4

1109. Ca ATPase (_CAATPS), EC 3.6.3.6
   H2O [cytosol] + ATP [cytosol] + Calcium [cytosol] -> ADP [cytosol] + Phosphate [cytosol] + H+ [d] + Calcium [d]
   Genes: ATP2B3 or ATP2B2 or ATP2B1 or ATP2B4
   Evidence: PMID 7876199, 8396145
   Note: plasma membrane version (SR and ER versions also exist) stoichiometry actually varies (number of Ca/ATP transported). See PMID: 7876199 NJ

1110. Calcium / Sodium Antiporter (1:3), Reversible (_CAt7r), EC 3.6.3.6
   3 Sodium [d] + Calcium [cytosol] <-> 3 Sodium [cytosol] + Calcium [d]
   Genes: SLC8A3 or SLC8A3 or SLC8A3 or SLC8A1 or SLC8A3 or SLC8A3 or SLC8A2 or SLC8A3
   Evidence: PMID 12406570, 2484986

1111. Na+/Ca2+-NH4+ Antiport (_NCNt), EC 3.4.13.3
   4 Sodium [cytosol] + Ammonium [d] + Calcium [d] <-> Ammonium [cytosol] + 4 Sodium [d] + Calcium [cytosol]
   Genes: SLC24A1 or SLC24A2
   Evidence: PMID 4026801
   Note: NAME        Nalpha-(beta-alanyl)-L-histidine hydrolase DEFINITION  Carnosine + H2O <=> beta-Alanine + L-Histidine SAB made irreversible for human

1112. Transport of Homocarnosine (_HMCARNt)
   H+ [d] + Calcium [cytosol] + Homocarnosine [cytosol] <-> H+ [cytosol] + Calcium [d] + Homocarnosine [d]
   Evidence: PMID 18213522
   Note: In agreement with these observations, brain mitochondrial swelling experiments indicate that MMA is an important inhibitor of succinate transport by the dicarboxylate carrier.

1113. Calcium (Ca+2) Transport via Diffusion (Extracellular to Cytosol) (_CA2t)
   Calcium [d] <-> Calcium [cytosol]
   Evidence: PMID 24870542
   Note: curation of Harvey. Addition of new rxns to Recon for enabling accurate whole-body physiology. Genes/proteins for the metabolic reactions occurance in the respective organ come from Human proteome data by Kim et al. Corresponding metabolites needed to be mentioned with transport reactions.

1114. Seratonin Reversible Transport in via Sodium Symport/Potassium Antiport (1:2) (_SRTNt6_2_r), EC 1.14.99.7
   2 Sodium [d] + 2 Potassium [cytosol] + Serotonin [d] <-> 2 Sodium [cytosol] + Serotonin [cytosol] + 2 Potassium [d]
   Genes: SLC6A4
   Evidence: PMID 1964954